HOT1A3_3OrMore_gapfill_model_SEED_model (wosnat/HOT1A3-model): Nicotinate and nicotinamide metabolism
Organism: an organism or community that the file does not name
12 reactions and 12 genes.
The model file names no subsystems; reactions are grouped by the subsystem or pathway that their identifiers have in BiGG, VMH, KEGG or MetaCyc, so a group may be only a fragment of its pathway.

1. NADPH:NAD+ oxidoreductase (B-specific) (rxn00083_c0), EC 1.6.1.1, 1.6.1.2, 1.6.1.3
   NAD + NADPH => NADH + NADP  (cytosol_0)
   Genes: ACZ81_RS16255 or ACZ81_RS18910 or ACZ81_RS18900

2. ATP:NAD+ 2'-phosphotransferase (rxn00077_c0), EC 2.7.1.23
   ATP + NAD <=> NADP + ADP + H+  (cytosol_0)
   Genes: ACZ81_RS06990

3. glycerone phosphate iminosuccinate alkyltransferase cyclizing (rxn02988_c0), EC 2.5.1.72
   Glycerone-phosphate + Iminoaspartate => 2 H2O + Phosphate + Quinolinate  (cytosol_0)
   Genes: ACZ81_RS06460

4. Nicotinate nucleotide pyrophosphate phosphoribosyltransferase carboxylating (rxn02402_c0), EC 2.4.2.19
   H+ + PRPP + Quinolinate => CO2 + PPi + Nicotinate ribonucleotide  (cytosol_0)
   Genes: ACZ81_RS14680

5. Nicotinate D-ribonucleotide phosphohydrolase (rxn02400_c0), EC 3.1.3.5
   H2O + Nicotinate ribonucleotide => Phosphate + Nicotinate D-ribonucleoside  (cytosol_0)
   Genes: ACZ81_RS19360

6. Deamino-NAD+ nucleotidohydrolase (rxn02154_c0), EC 3.6.1.22, 3.6.1.9
   H2O + Deamido-NAD <=> AMP + 2 H+ + Nicotinate ribonucleotide  (cytosol_0)
   Genes: ACZ81_RS03565 or ACZ81_RS18345

7. Nicotinamide-D-ribonucleotide amidohydrolase (rxn01669_c0), EC 3.5.1.42
   H2O + Nicotinamide ribonucleotide <=> NH3 + Nicotinate ribonucleotide  (cytosol_0)
   Genes: ACZ81_RS04590

8. ATP:nicotinamide-nucleotide adenylyltransferase (rxn02155_c0), EC 2.7.7.1, 2.7.7.18
   ATP + Nicotinate ribonucleotide => PPi + Deamido-NAD  (cytosol_0)
   Genes: ACZ81_RS09325

9. deamido NAD plus ammonia ligase AMP forming (rxn00138_c0), EC 6.3.1.5, 6.3.5.1
   ATP + NH3 + Deamido-NAD => NAD + PPi + AMP + 2 H+  (cytosol_0)
   Genes: ACZ81_RS13180

10. NAD+ phosphohydrolase (rxn00076_c0), EC 3.6.1.22, 3.6.1.9
   H2O + NAD => AMP + 2 H+ + Nicotinamide ribonucleotide  (cytosol_0)
   Genes: ACZ81_RS03565 or ACZ81_RS18345

11. Nicotinamide ribonucleotide phosphohydrolase (rxn01670_c0), EC 3.1.3.5
   H2O + Nicotinamide ribonucleotide => Phosphate + N-Ribosylnicotinamide  (cytosol_0)
   Genes: ACZ81_RS19360

12. ATP:nicotinamide-nucleotide adenylyltransferase (rxn00105_c0), EC 2.7.7.1, 2.7.7.18
   ATP + Nicotinamide ribonucleotide => NAD + PPi  (cytosol_0)
   Genes: ACZ81_RS09325